Cardiolipin Biosynthesis CL(14:0/16:1(9Z)/20:0/22:1(11Z)) (SMP0008360, PW009218)

Organism: Saccharomyces cerevisiae
Category: Metabolic

Description:
The biosynthesis of cardiolipin (CL) begins in the endoplasmic reticulum. Glycerone phosphate interacts with an NADPH resulting in the release of NADP and glycerol 3-phosphate. Glycerol 3-phosphate reacts with glycerol-3-phosphate O-acyltransferase resulting in the release of 1-acyl-sn-glycerol 3-phosphate (lysophosphatidic acid or LysoPA). The resulting compound reacts with an acyl-CoA via lysophosphatidate acyltransferase, resulting in the release of a phosphatidic acid (PA or 1,2-diacyl-sn-glycerol 3-phosphate). Phosphatidic acid is transported to the mitochondrial outer membrane. Once in, it gets transported into the mitochondrial inner membrane. The phosphatidic acid reacts with cytidine triphosphate through a phosphatidate cytidyltransferase resulting in the release of a CDP-diacylglycerol (CDP-DG). The resulting compound reacts with a glycerol 3-phosphate through a CDP-diacylglycerol-glycerol-3-phosphate 3-phosphatidyltransferase resulting in the release of cytidine monophosphate and phosphatidylglycerophosphate (PGP). PGP reacts with phosphatidylglycerophosphatase GEP4 resulting in the release of phosphatidylglycerol (PG). PG reacts with a CDP-DG through a cardiolipin synthase resulting in the release of CL and cytidine monophosphate. Cardiolipin remodelling begins with the removal of an acyl chain to form 1-monolysocardiolipin (1-MLCL) via the lipase Cld1p. This is followed by the enzyme Taz1p transferring an acyl chain from a phospholipid (e.g. phosphatidylcholine) to reform cardiolipin.

Reactions:
1. Hydrogen Ion + Glycerone phosphate + NADPH => NADP + Glycerol 3-phosphate
2. (2E)-Hexadecenoyl-CoA + Glycerol 3-phosphate => Coenzyme A + 1-palmitoylglycerol 3-phosphate; catalyst: Glycerol-3-phosphate O-acyltransferase (GPT2, SCT1)
3. Palmityl-CoA + 1-palmitoylglycerol 3-phosphate => Coenzyme A + PA(14:0/16:1(9Z)); catalyst: oleoyl-CoA: lysophosphatidate acyltransferase (LOA1, ALE1, TGL4, SLC1, TGL5)
4. Transport: PA(14:0/16:1(9Z)) [Mitochondrial Outer Membrane] => PA(14:0/16:1(9Z)) [Inner Membrane]; transporter: Ups1/Mdm35p heterodimer (UPS1, MDM35)
5. Transport: PA(14:0/16:1(9Z)) [Endoplasmic Reticulum] => PA(14:0/16:1(9Z)) [Mitochondrial Outer Membrane]; transporter: ERMES COMPLEX (MMM1, MDM12, MDM10, MDM34)
6. Cytidine triphosphate + Hydrogen Ion + PA(14:0/16:1(9Z)) => CDP-DG(14:0/16:1(9Z)) + Pyrophosphate; catalyst: Phosphatidate cytidylyltransferase (CDS1, TAM41); EC 2.7.7.41
7. CDP-DG(14:0/16:1(9Z)) + Glycerol 3-phosphate => Cytidine monophosphate + PGP(14:0/16:1(9Z)) + Hydrogen Ion; catalyst: CDP-diacylglycerol--glycerol-3-phosphate 3-phosphatidyltransferase (PGS1); EC 2.7.8.5
8. Water + PGP(14:0/16:1(9Z)) => PG(14:0/16:1(9Z)) + Phosphate; catalyst: Phosphatidylglycerophosphatase GEP4, mitochondrial (GEP4); EC 3.1.3.27
9. PG(14:0/16:1(9Z)) + CDP-DG(16:0/16:0) => Cytidine monophosphate + CL(14:0/16:1(9Z)/20:0/22:1(11Z)) + Hydrogen Ion; catalyst: Cardiolipin synthase (CMP-forming) (CRD1); EC 2.7.8.41
10. CL(14:0/16:1(9Z)/20:0/22:1(11Z)) => CL(14:0/16:1(9Z)/20:0/22:1(11Z)) (the change is not specified)
11. CL(14:0/16:1(9Z)/20:0/22:1(11Z)) => 1-MLCL(0:0/16:0/16:0/16:0); catalyst: lipase Cldp1 (CENPK1137D_3078)
12. 1-MLCL(0:0/16:0/16:0/16:0) => 2-MLCL(16:0/16:0/16:0/0:0)
13. 2-MLCL(16:0/16:0/16:0/0:0) => 2-MLCL(16:0/16:0/16:0/0:0) (the change is not specified)
14. 2-MLCL(16:0/16:0/16:0/0:0) => CL(14:0/16:1(9Z)/20:0/22:1(11Z)); catalyst: transacylase Taz1p (CENPK1137D_1833)

Proteins:
Glycerol-3-phosphate O-acyltransferase 2 (GPT2, P36148); Glycerol-3-phosphate O-acyltransferase 1 (SCT1, P32784); acyl-CoA:lyso-phospholipid acyltransferase (ALE1, Q08548); Probable 1-acyl-sn-glycerol-3-phosphate acyltransferase (SLC1, P33333); Lipase 4 (TGL4, P36165); Lysophosphatidic acid:oleoyl-CoA acyltransferase 1 (LOA1, Q06508); Lipase 5 (TGL5, Q12043); CDP-diacylglycerol--glycerol-3-phosphate 3-phosphatidyltransferase (PGS1, P25578); Phosphatidate cytidylyltransferase, mitochondrial (TAM41, P53230); Phosphatidylglycerophosphatase GEP4, mitochondrial (GEP4, P38812); Protein UPS1, mitochondrial (UPS1, Q05776); Mitochondrial distribution and morphology protein 34 (MDM34, P53083); Phosphatidate cytidylyltransferase (CDS1, P38221); Mitochondrial distribution and morphology protein 35 (MDM35, O60200); Maintenance of mitochondrial morphology protein 1 (MMM1, P41800); Mitochondrial distribution and morphology protein 10 (MDM10, P18409); Mitochondrial distribution and morphology protein 12 (MDM12, Q92328); Cardiolipin synthase (CMP-forming) (CRD1, Q07560); lipase Cldp1 (CENPK1137D_3078, N1P9W4); transacylase Taz1p (CENPK1137D_1833, N1NWI7)

Metabolites:
(2E)-Hexadecenoyl-CoA; 1-MLCL(0:0/16:0/16:0/16:0); 1-palmitoylglycerol 3-phosphate; 2-MLCL(16:0/16:0/16:0/0:0); CDP-DG(14:0/16:1(9Z)); CDP-DG(16:0/16:0); CL(14:0/16:1(9Z)/20:0/22:1(11Z)); Coenzyme A; Cytidine monophosphate; Cytidine triphosphate; Glycerol 3-phosphate; Glycerone phosphate; Hydrogen Ion; NADP; NADPH; PA(14:0/16:1(9Z)); PG(14:0/16:1(9Z)); PGP(14:0/16:1(9Z)); Palmityl-CoA; Phosphate; Pyrophosphate; Water